Pathway: Prodigiosin biosynthesis - Streptomyces sp. Go40/10
KEGG pathway stgo00333
Organism: Streptomyces sp. Go40/10 (Prokaryotes > Bacteria > Actinomycetota > Streptomyces)
Projected from a reference pathway through KEGG orthologs, so not all of it need apply to this organism.
Only part of this genome's gene assignments is listed here.
Class: Metabolism > Biosynthesis of other secondary metabolites

Prodiginines are red-pigmented natural antibiotics that are produced as secondary metabolites and have received renewed attention because of potential clinical interests. In Serratia sp. or actinomycetes such as Streptomyces coelicolor, the tripyrrole molecules of prodigiosin and undecylprodigiosin are formed by the condensation of 4-methoxy-2,2'-bipyrrole-5-carbaldehyde and either 2-methyl-3-n-amyl-pyrrole or 2-undecylpyrrole. The Serratia pig gene cluster and the Streptomyces red gene cluster responsible for these biosynthesis pathways have been identified.

Reactions
* Malonyl-CoA => Dodecanoyl-[acyl-carrier protein]. Malonyl-CoA + Acetyl-CoA <=> Dodecanoyl-[acyl-carrier protein] (R11671). Catalysed by 3-oxoacyl-[acyl-carrier protein] reductase: fabG (KBP30_31020), fabG (KBP30_33685).
